Pathway: Benzoate degradation - Aliarcobacter butzleri ED-1
KEGG pathway abt00362
Organism: Aliarcobacter butzleri ED-1 (Prokaryotes > Bacteria > Campylobacterota > Aliarcobacter)
The steps and any description are KEGG's general ones. This genome's genes are matched to them by orthology.
Class: Metabolism > Xenobiotics biodegradation and metabolism

[Reactions]
- 4-Hydroxy-2-oxopentanoate => Acetaldehyde + Pyruvate. Acetaldehyde + Pyruvate <=> 4-Hydroxy-2-oxopentanoate (R00750, EC 4.1.3.39). Catalysed by 4-hydroxy 2-oxovalerate aldolase: ABED_1386.
- 2-Hydroxymuconate <=> gamma-Oxalocrotonate (R03966, EC 5.3.2.6). Catalysed by 4-oxalocrotonate tautomerase: ABED_0771.
